Cardiolipin Biosynthesis CL(18:2(9Z,11Z)/18:2(9Z,11Z)/20:4(5Z,8Z,11Z,14Z)/18:2(9Z,12Z)) (SMP0656339)

Organism: Rattus norvegicus
Category: Metabolite Pathway / Metabolic

Summary:
Cardiolipin (CL) is an important component of the inner mitochondrial membrane where it constitutes about 20% of the total lipid composition. It is essential for the optimal function of numerous enzymes that are involved in mitochondrial energy metabolism (Wikipedia). Cardiolipin biosynthesis occurs mainly in the mitochondria, but there also exists an alternative synthesis route for CDP-diacylglycerol that takes place in the endoplasmic reticulum. This second route may supplement this pathway. All membrane-localized enzymes are coloured dark green in the image. First, dihydroxyacetone phosphate (or glycerone phosphate) from glycolysis is used by the cytosolic enzyme glycerol-3-phosphate dehydrogenase [NAD(+)] to synthesize sn-glycerol 3-phosphate. Second, the mitochondrial outer membrane enzyme glycerol-3-phosphate acyltransferase esterifies an acyl-group to the sn-1 position of sn-glycerol 3-phosphate to form 1-acyl-sn-glycerol 3-phosphate (lysophosphatidic acid or LPA). Third, the enzyme 1-acyl-sn-glycerol-3-phosphate acyltransferase converts LPA into phosphatidic acid (PA or 1,2-diacyl-sn-glycerol 3-phosphate) by esterifying an acyl-group to the sn-2 position of the glycerol backbone. PA is then transferred to the inner mitochondrial membrane to continue cardiolipin synthesis. Fourth, magnesium-dependent phosphatidate cytidylyltransferase catalyzes the conversion of PA into CDP-diacylglycerol. Fifth, CDP-diacylglycerol--glycerol-3-phosphate 3-phosphatidyltransferase synthesizes phosphatidylglycerophosphate (PGP). Sixth, phosphatidylglycerophosphatase and protein-tyrosine phosphatase dephosphorylates PGP to form phosphatidylglycerol (PG). Last, cardiolipin synthase catalyzes the synthesis of cardiolipin by transferring a phosphatidyl group from a second CDP-diacylglycerol to PG. It requires a divalent metal cation cofactor.

References:
PMID 15057822, PMID 22673903, PMID 15489334, PMID 15632090